One subsystem of Path2Models BMID000000141516, a genome-scale metabolic model of Kocuria rhizophila (strain ATCC 9341 / DSM 348 / NBRC 103217 / DC2201): 3 reactions and 5 genes.
The model assigns no subsystems; reactions are grouped by the KEGG pathway of their KEGG reaction, so a group may be only a fragment of its pathway. Arrows are two-way because the pipeline did not curate directions.

- H(+) + D-alanyl-D-alanine + ADP + phosphate ⇌ 2 D-alanine zwitterion + ATP in the intracellular. D-alanine:D-alanine ligase (ADP-forming) (EC 6.3.2.4), encoded by KRH_10370 or MetaCyc_GJ8F_1060_MONOMER.
- D-alanine zwitterion ⇌ L-alanine zwitterion in the intracellular. alanine racemase (EC 5.1.1.1), encoded by KRH_06630 or MetaCyc_GJ8F_677_MONOMER.
- pyruvate + D-glutamate ⇌ D-alanine zwitterion + 2-oxoglutarate in the intracellular. D-Alanine:2-oxoglutarate aminotransferase (EC 2.6.1.21), encoded by MetaCyc_GJ8F_1522_MONOMER.

Genes: KRH_10370, MetaCyc_GJ8F_1060_MONOMER, KRH_06630, MetaCyc_GJ8F_677_MONOMER, MetaCyc_GJ8F_1522_MONOMER

Subsystem: D-Alanine metabolism